SGB_010 (petemeng/metagenomics-best-practices): L-asparagine degradation I
Organism: an organism or community that the file does not name
4 reactions and 1 gene.

reaction | equation | compartment | EC | gene rule | PMID
L-Glutamine amidohydrolase | H2O + L-Glutamine -> NH3 + L-Glutamate | cytosol | 3.5.1.38, 3.5.1.2 | SGB_010__k141_7626_201 | -
L-Asparagine amidohydrolase | H2O + L-Asparagine -> NH3 + L-Aspartate | cytosol | 3.5.1.38, 3.5.1.2 | SGB_010__k141_7626_201 | -
L-Aspartate ammonia-lyase | L-Aspartate -> NH3 + Fumarate | cytosol | 3.5.1.38, 3.5.1.2 | SGB_010__k141_7626_201 | -
D-Glutamine amidohydrolase | H2O + D-Glutamine -> NH3 + D-Glutamate | cytosol | 3.5.1.38, 3.5.1.2 | SGB_010__k141_7626_201 | -